One subsystem of S24_minglc_871_04-11-2021 (andreas-wagner-uzh/community-assembly-2022), a genome-scale metabolic model of an organism or community that the file does not name: 4 reactions.
The model file names no subsystems; reactions are grouped by the subsystem or pathway that their identifiers have in BiGG, VMH, KEGG or MetaCyc, so a group may be only a fragment of its pathway.

1. L-Alanine:3-oxopropanoate aminotransferase
   L-Alanine + 3-Oxopropanoate ⇌ Pyruvate + ala-B  (cytosol)

2. 3-Oxopropanoate:NADP+ oxidoreductase (decarboxylating,
   NADP + CoA + 3-Oxopropanoate → NADPH + CO2 + Acetyl-CoA + H+  (cytosol)

3. Acetyl-CoA:malonate CoA-transferase
   Acetyl-CoA + Malonate ⇌ Acetate + Malonyl-CoA  (cytosol)

4. 3-Hydroxypropionyl-CoA hydro-lyase
   3-Hydroxypropanoyl-CoA ⇌ H2O + Acrylyl-CoA  (cytosol)

Subsystem: beta-Alanine metabolism